One subsystem of iRM588 (SophiaSantos/DesignOptimizationMicrobialCommunities), a genome-scale metabolic model of an organism or community that the file does not name: 5 reactions.
The model file names no subsystems; reactions are grouped by the subsystem or pathway that their identifiers have in BiGG, VMH, KEGG or MetaCyc, so a group may be only a fragment of its pathway.

reaction | equation | compartment | EC | gene rule | PMID
DHFOR2 | nadp + dhf ⇌ nadph + fol | cytosol | - | - | -
FOMETR | h + 5fothf ⇌ methf + h2o | cytosol | - | - | -
Methylenetetrahydrofolate dehydrogenase (NADP) | nadp + mlthf ⇌ methf + nadph | cytosol | 1.5.1.5 | - | -
Methenyltetrahydrofolate cyclohydrolase | methf + h2o ⇌ 10fthf + h | cytosol | 1.5.1.15, 3.5.4.9 | - | -
2-amino-4-hydroxy-6-hydroxymethyldihydropteridine diphosphokinase | 2ahhmp + atp → amp + h + 2ahhmd | cytosol | - | - | -

Subsystem: Folate Metabolism